L-tyrosine degradation I in Maribacter algarum (ex Zhang et al. 2020)
Subsystem of Maribacter_algarum (AuReMe/HoloInteract), a genome-scale metabolic model of Maribacter algarum (ex Zhang et al. 2020). It holds 3 reactions and 5 genes.

1. 4-hydroxyphenylpyruvate dioxygenase (4-HYDROXYPHENYLPYRUVATE-DIOXYGENASE-RXN)
   3-(4-hydroxyphenyl)pyruvate + dioxygen -> CO2 + homogentisate  (cytosol)
   Genes: FEE95_RS07365

2. homogentisate 1,2-dioxygenase (HOMOGENTISATE-12-DIOXYGENASE-RXN)
   dioxygen + homogentisate -> H+ + 4-maleyl-acetoacetate  (cytosol)
   Genes: (FEE95_RS02840) or (FEE95_RS14210)

3. fumarylacetoacetase (FUMARYLACETOACETASE-RXN)
   4-fumaryl-acetoacetate + H2O -> fumarate + acetoacetate + H+  (cytosol)
   Genes: (FEE95_RS14215) or (FEE95_RS10590)

Genes: FEE95_RS07365, FEE95_RS14215, FEE95_RS10590, FEE95_RS02840, FEE95_RS14210